AGORA2 Staphylococcus aureus M1034: Nucleotide salvage pathway
Organism: Staphylococcus aureus M1034
4 reactions and 4 genes.

1. Adenine Phosphoribosyltransferase, EC 2.4.2.7, 2.4.2.8
   Adenine + 5-Phospho-alpha-D-ribose 1-diphosphate => AMP + Diphosphate  (cytosol)
   Genes: WUS_RS10980
   Rhea 16612; KEGG R00190; MetaNetX MNXR95482

2. Guanine Phosphoribosyltransferase, EC 2.4.2.22, 2.4.2.7, 2.4.2.8
   Guanine + 5-Phospho-alpha-D-ribose 1-diphosphate => GMP + Diphosphate  (cytosol)
   Genes: WUS_RS16675
   Rhea 25427; KEGG R01229; MetaNetX MNXR100409

3. Hypoxanthine Phosphoribosyltransferase (Hypoxanthine), EC 2.4.2.8
   Hypoxanthine + 5-Phospho-alpha-D-ribose 1-diphosphate => IMP + Diphosphate  (cytosol)
   Genes: WUS_RS16675
   Rhea 17976; KEGG R01132; MetaNetX MNXR100752

4. uracil phosphoribosyltransferase, EC 2.4.2.9
   5-Phospho-alpha-D-ribose 1-diphosphate + uracil => Diphosphate + UMP  (cytosol)
   Genes: WUS_RS13520 and (WUS_RS13520 or WUS_RS08450)
   KEGG R00966; MetaNetX MNXR105142